HepG2_ecModel (SysBioChalmers/EnzymeConstrained_humanModels): Transport (part 66 of 67)
Organism: an organism or community that the file does not name
14305 reactions and 619 genes.
The model file names no subsystems; reactions are grouped by the subsystem or pathway that their identifiers have in BiGG, VMH, KEGG or MetaCyc, so a group may be only a fragment of its pathway.

14068. (reversible) (No2) (HMR_0155_REVNo2)
   6.34196e-06 prot_Q6PCB7 [extracellular] + pmet_HMR_0155_REV [cytosol] → butyrate [extracellular]

14069. (reversible) (No3) (HMR_0155_REVNo3)
   6.34196e-06 prot_P16671 [extracellular] + pmet_HMR_0155_REV [cytosol] → butyrate [extracellular]

14070. (reversible) (No4) (HMR_0155_REVNo4)
   6.34196e-06 prot_Q5K4L6 [extracellular] + pmet_HMR_0155_REV [cytosol] → butyrate [extracellular]

14071. (reversible) (No5) (HMR_0155_REVNo5)
   6.34196e-06 prot_P07148 [extracellular] + pmet_HMR_0155_REV [cytosol] → butyrate [extracellular]

14072. (reversible) (No6) (HMR_0155_REVNo6)
   6.34196e-06 prot_Q01469 [extracellular] + pmet_HMR_0155_REV [cytosol] → butyrate [extracellular]

14073. (reversible) (No7) (HMR_0155_REVNo7)
   6.34196e-06 prot_Q6P1M0 [extracellular] + pmet_HMR_0155_REV [cytosol] → butyrate [extracellular]

14074. (reversible) (No8) (HMR_0155_REVNo8)
   6.34196e-06 prot_P15090 [extracellular] + pmet_HMR_0155_REV [cytosol] → butyrate [extracellular]

14075. (reversible) (No1) (HMR_0164_REVNo1)
   4.62963e-05 prot_P05413 [extracellular] + pmet_HMR_0164_REV [cytosol] → valeric acid [extracellular]

14076. (reversible) (No2) (HMR_0164_REVNo2)
   4.62963e-05 prot_Q6PCB7 [extracellular] + pmet_HMR_0164_REV [cytosol] → valeric acid [extracellular]

14077. (reversible) (No3) (HMR_0164_REVNo3)
   4.62963e-05 prot_P16671 [extracellular] + pmet_HMR_0164_REV [cytosol] → valeric acid [extracellular]

14078. (reversible) (No4) (HMR_0164_REVNo4)
   4.62963e-05 prot_Q5K4L6 [extracellular] + pmet_HMR_0164_REV [cytosol] → valeric acid [extracellular]

14079. (reversible) (No5) (HMR_0164_REVNo5)
   4.62963e-05 prot_P07148 [extracellular] + pmet_HMR_0164_REV [cytosol] → valeric acid [extracellular]

14080. (reversible) (No6) (HMR_0164_REVNo6)
   4.62963e-05 prot_Q01469 [extracellular] + pmet_HMR_0164_REV [cytosol] → valeric acid [extracellular]

14081. (reversible) (No7) (HMR_0164_REVNo7)
   4.62963e-05 prot_Q6P1M0 [extracellular] + pmet_HMR_0164_REV [cytosol] → valeric acid [extracellular]

14082. (reversible) (No8) (HMR_0164_REVNo8)
   4.62963e-05 prot_P15090 [extracellular] + pmet_HMR_0164_REV [cytosol] → valeric acid [extracellular]

14083. (reversible) (No1) (HMR_0167_REVNo1)
   4.62963e-05 prot_P05413 [extracellular] + pmet_HMR_0167_REV [cytosol] → hexanoic acid [extracellular]

14084. (reversible) (No2) (HMR_0167_REVNo2)
   4.62963e-05 prot_Q6PCB7 [extracellular] + pmet_HMR_0167_REV [cytosol] → hexanoic acid [extracellular]

14085. (reversible) (No3) (HMR_0167_REVNo3)
   4.62963e-05 prot_P16671 [extracellular] + pmet_HMR_0167_REV [cytosol] → hexanoic acid [extracellular]

14086. (reversible) (No4) (HMR_0167_REVNo4)
   4.62963e-05 prot_Q5K4L6 [extracellular] + pmet_HMR_0167_REV [cytosol] → hexanoic acid [extracellular]

14087. (reversible) (No5) (HMR_0167_REVNo5)
   4.62963e-05 prot_P07148 [extracellular] + pmet_HMR_0167_REV [cytosol] → hexanoic acid [extracellular]

14088. (reversible) (No6) (HMR_0167_REVNo6)
   4.62963e-05 prot_Q01469 [extracellular] + pmet_HMR_0167_REV [cytosol] → hexanoic acid [extracellular]

14089. (reversible) (No7) (HMR_0167_REVNo7)
   4.62963e-05 prot_Q6P1M0 [extracellular] + pmet_HMR_0167_REV [cytosol] → hexanoic acid [extracellular]

14090. (reversible) (No8) (HMR_0167_REVNo8)
   4.62963e-05 prot_P15090 [extracellular] + pmet_HMR_0167_REV [cytosol] → hexanoic acid [extracellular]

14091. (reversible) (No1) (HMR_0170_REVNo1)
   4.62963e-05 prot_P05413 [extracellular] + pmet_HMR_0170_REV [cytosol] → heptylic acid [extracellular]

14092. (reversible) (No2) (HMR_0170_REVNo2)
   4.62963e-05 prot_Q6PCB7 [extracellular] + pmet_HMR_0170_REV [cytosol] → heptylic acid [extracellular]

14093. (reversible) (No3) (HMR_0170_REVNo3)
   4.62963e-05 prot_P16671 [extracellular] + pmet_HMR_0170_REV [cytosol] → heptylic acid [extracellular]

14094. (reversible) (No4) (HMR_0170_REVNo4)
   4.62963e-05 prot_Q5K4L6 [extracellular] + pmet_HMR_0170_REV [cytosol] → heptylic acid [extracellular]

14095. (reversible) (No5) (HMR_0170_REVNo5)
   4.62963e-05 prot_P07148 [extracellular] + pmet_HMR_0170_REV [cytosol] → heptylic acid [extracellular]

14096. (reversible) (No6) (HMR_0170_REVNo6)
   4.62963e-05 prot_Q01469 [extracellular] + pmet_HMR_0170_REV [cytosol] → heptylic acid [extracellular]

14097. (reversible) (No7) (HMR_0170_REVNo7)
   4.62963e-05 prot_Q6P1M0 [extracellular] + pmet_HMR_0170_REV [cytosol] → heptylic acid [extracellular]

14098. (reversible) (No8) (HMR_0170_REVNo8)
   4.62963e-05 prot_P15090 [extracellular] + pmet_HMR_0170_REV [cytosol] → heptylic acid [extracellular]

14099. (reversible) (No1) (HMR_0173_REVNo1)
   4.62963e-05 prot_P05413 [extracellular] + pmet_HMR_0173_REV [cytosol] → octanoic acid [extracellular]

14100. (reversible) (No2) (HMR_0173_REVNo2)
   4.62963e-05 prot_Q6PCB7 [extracellular] + pmet_HMR_0173_REV [cytosol] → octanoic acid [extracellular]

14101. (reversible) (No3) (HMR_0173_REVNo3)
   4.62963e-05 prot_P16671 [extracellular] + pmet_HMR_0173_REV [cytosol] → octanoic acid [extracellular]

14102. (reversible) (No4) (HMR_0173_REVNo4)
   4.62963e-05 prot_Q5K4L6 [extracellular] + pmet_HMR_0173_REV [cytosol] → octanoic acid [extracellular]

14103. (reversible) (No5) (HMR_0173_REVNo5)
   4.62963e-05 prot_P07148 [extracellular] + pmet_HMR_0173_REV [cytosol] → octanoic acid [extracellular]

14104. (reversible) (No6) (HMR_0173_REVNo6)
   4.62963e-05 prot_Q01469 [extracellular] + pmet_HMR_0173_REV [cytosol] → octanoic acid [extracellular]

14105. (reversible) (No7) (HMR_0173_REVNo7)
   4.62963e-05 prot_Q6P1M0 [extracellular] + pmet_HMR_0173_REV [cytosol] → octanoic acid [extracellular]

14106. (reversible) (No8) (HMR_0173_REVNo8)
   4.62963e-05 prot_P15090 [extracellular] + pmet_HMR_0173_REV [cytosol] → octanoic acid [extracellular]

14107. (reversible) (No1) (HMR_0176_REVNo1)
   4.62963e-05 prot_P05413 [extracellular] + pmet_HMR_0176_REV [cytosol] → nonanoic acid [extracellular]

14108. (reversible) (No2) (HMR_0176_REVNo2)
   4.62963e-05 prot_Q6PCB7 [extracellular] + pmet_HMR_0176_REV [cytosol] → nonanoic acid [extracellular]

14109. (reversible) (No3) (HMR_0176_REVNo3)
   4.62963e-05 prot_P16671 [extracellular] + pmet_HMR_0176_REV [cytosol] → nonanoic acid [extracellular]

14110. (reversible) (No4) (HMR_0176_REVNo4)
   4.62963e-05 prot_Q5K4L6 [extracellular] + pmet_HMR_0176_REV [cytosol] → nonanoic acid [extracellular]

14111. (reversible) (No5) (HMR_0176_REVNo5)
   4.62963e-05 prot_P07148 [extracellular] + pmet_HMR_0176_REV [cytosol] → nonanoic acid [extracellular]

14112. (reversible) (No6) (HMR_0176_REVNo6)
   4.62963e-05 prot_Q01469 [extracellular] + pmet_HMR_0176_REV [cytosol] → nonanoic acid [extracellular]

14113. (reversible) (No7) (HMR_0176_REVNo7)
   4.62963e-05 prot_Q6P1M0 [extracellular] + pmet_HMR_0176_REV [cytosol] → nonanoic acid [extracellular]

14114. (reversible) (No8) (HMR_0176_REVNo8)
   4.62963e-05 prot_P15090 [extracellular] + pmet_HMR_0176_REV [cytosol] → nonanoic acid [extracellular]

14115. (reversible) (No1) (HMR_0179_REVNo1)
   4.62963e-05 prot_P05413 [extracellular] + pmet_HMR_0179_REV [cytosol] → decanoic acid [extracellular]

14116. (reversible) (No2) (HMR_0179_REVNo2)
   4.62963e-05 prot_Q6PCB7 [extracellular] + pmet_HMR_0179_REV [cytosol] → decanoic acid [extracellular]

14117. (reversible) (No3) (HMR_0179_REVNo3)
   4.62963e-05 prot_P16671 [extracellular] + pmet_HMR_0179_REV [cytosol] → decanoic acid [extracellular]

14118. (reversible) (No4) (HMR_0179_REVNo4)
   4.62963e-05 prot_Q5K4L6 [extracellular] + pmet_HMR_0179_REV [cytosol] → decanoic acid [extracellular]

14119. (reversible) (No5) (HMR_0179_REVNo5)
   4.62963e-05 prot_P07148 [extracellular] + pmet_HMR_0179_REV [cytosol] → decanoic acid [extracellular]

14120. (reversible) (No6) (HMR_0179_REVNo6)
   4.62963e-05 prot_Q01469 [extracellular] + pmet_HMR_0179_REV [cytosol] → decanoic acid [extracellular]

14121. (reversible) (No7) (HMR_0179_REVNo7)
   4.62963e-05 prot_Q6P1M0 [extracellular] + pmet_HMR_0179_REV [cytosol] → decanoic acid [extracellular]

14122. (reversible) (No8) (HMR_0179_REVNo8)
   4.62963e-05 prot_P15090 [extracellular] + pmet_HMR_0179_REV [cytosol] → decanoic acid [extracellular]

14123. (reversible) (No1) (HMR_0183_REVNo1)
   4.62963e-05 prot_P05413 [extracellular] + pmet_HMR_0183_REV [cytosol] → undecylic acid [extracellular]

14124. (reversible) (No2) (HMR_0183_REVNo2)
   4.62963e-05 prot_Q6PCB7 [extracellular] + pmet_HMR_0183_REV [cytosol] → undecylic acid [extracellular]

14125. (reversible) (No3) (HMR_0183_REVNo3)
   4.62963e-05 prot_P16671 [extracellular] + pmet_HMR_0183_REV [cytosol] → undecylic acid [extracellular]

14126. (reversible) (No4) (HMR_0183_REVNo4)
   4.62963e-05 prot_Q5K4L6 [extracellular] + pmet_HMR_0183_REV [cytosol] → undecylic acid [extracellular]

14127. (reversible) (No5) (HMR_0183_REVNo5)
   4.62963e-05 prot_P07148 [extracellular] + pmet_HMR_0183_REV [cytosol] → undecylic acid [extracellular]

14128. (reversible) (No6) (HMR_0183_REVNo6)
   4.62963e-05 prot_Q01469 [extracellular] + pmet_HMR_0183_REV [cytosol] → undecylic acid [extracellular]

14129. (reversible) (No7) (HMR_0183_REVNo7)
   4.62963e-05 prot_Q6P1M0 [extracellular] + pmet_HMR_0183_REV [cytosol] → undecylic acid [extracellular]

14130. (reversible) (No8) (HMR_0183_REVNo8)
   4.62963e-05 prot_P15090 [extracellular] + pmet_HMR_0183_REV [cytosol] → undecylic acid [extracellular]

14131. (reversible) (No1) (HMR_4843_REVNo1)
   GDP [mitochondria] + GTP [cytosol] + 5.24109e-06 prot_P30838 [extracellular] → GDP [cytosol] + GTP [mitochondria]
   Genes: ALDH3A1

14132. (reversible) (No1) (HMR_7796_REVNo1)
   7.01459e-10 prot_Q12769 [extracellular] + pmet_HMR_7796_REV [nucleus] → UTP [cytosol]

14133. (reversible) (No2) (HMR_7796_REVNo2)
   7.01459e-10 prot_Q8WUM0 [extracellular] + pmet_HMR_7796_REV [nucleus] → UTP [cytosol]

14134. (reversible) (No3) (HMR_7796_REVNo3)
   7.01459e-10 prot_Q8NFH4 [extracellular] + pmet_HMR_7796_REV [nucleus] → UTP [cytosol]

14135. (reversible) (No4) (HMR_7796_REVNo4)
   7.01459e-10 prot_Q9UKX7 [extracellular] + pmet_HMR_7796_REV [nucleus] → UTP [cytosol]

14136. (reversible) (No5) (HMR_7796_REVNo5)
   7.01459e-10 prot_Q5SRE5 [extracellular] + pmet_HMR_7796_REV [nucleus] → UTP [cytosol]

14137. (reversible) (No6) (HMR_7796_REVNo6)
   7.01459e-10 prot_Q8N1F7 [extracellular] + pmet_HMR_7796_REV [nucleus] → UTP [cytosol]

14138. (reversible) (No7) (HMR_7796_REVNo7)
   7.01459e-10 prot_Q99567 [extracellular] + pmet_HMR_7796_REV [nucleus] → UTP [cytosol]

14139. (reversible) (No8) (HMR_7796_REVNo8)
   7.01459e-10 prot_P52948 [extracellular] + pmet_HMR_7796_REV [nucleus] → UTP [cytosol]

14140. (reversible) (No9) (HMR_7796_REVNo9)
   7.01459e-10 prot_P57740 [extracellular] + pmet_HMR_7796_REV [nucleus] → UTP [cytosol]

14141. (reversible) (No10) (HMR_7796_REVNo10)
   7.01459e-10 prot_O75694 [extracellular] + pmet_HMR_7796_REV [nucleus] → UTP [cytosol]

14142. (reversible) (No11) (HMR_7796_REVNo11)
   7.01459e-10 prot_Q8NFH3 [extracellular] + pmet_HMR_7796_REV [nucleus] → UTP [cytosol]

14143. (reversible) (No12) (HMR_7796_REVNo12)
   7.01459e-10 prot_P49790 [extracellular] + pmet_HMR_7796_REV [nucleus] → UTP [cytosol]

14144. (reversible) (No13) (HMR_7796_REVNo13)
   7.01459e-10 prot_Q9BW27 [extracellular] + pmet_HMR_7796_REV [nucleus] → UTP [cytosol]

14145. (reversible) (No14) (HMR_7796_REVNo14)
   7.01459e-10 prot_P35658 [extracellular] + pmet_HMR_7796_REV [nucleus] → UTP [cytosol]

14146. (reversible) (No15) (HMR_7796_REVNo15)
   7.01459e-10 prot_Q8TEM1 [extracellular] + pmet_HMR_7796_REV [nucleus] → UTP [cytosol]

14147. (reversible) (No16) (HMR_7796_REVNo16)
   7.01459e-10 prot_O15504 [extracellular] + pmet_HMR_7796_REV [nucleus] → UTP [cytosol]

14148. (reversible) (No17) (HMR_7796_REVNo17)
   7.01459e-10 prot_Q7Z3B4 [extracellular] + pmet_HMR_7796_REV [nucleus] → UTP [cytosol]

14149. (reversible) (No18) (HMR_7796_REVNo18)
   7.01459e-10 prot_Q9BVL2 [extracellular] + pmet_HMR_7796_REV [nucleus] → UTP [cytosol]

14150. (reversible) (No19) (HMR_7796_REVNo19)
   1.4245e-05 prot_P49792 [extracellular] + pmet_HMR_7796_REV [nucleus] → UTP [cytosol]

14151. (reversible) (No20) (HMR_7796_REVNo20)
   7.01459e-10 prot_Q92621 [extracellular] + pmet_HMR_7796_REV [nucleus] → UTP [cytosol]

14152. (reversible) (No21) (HMR_7796_REVNo21)
   7.01459e-10 prot_Q8NFH5 [extracellular] + pmet_HMR_7796_REV [nucleus] → UTP [cytosol]

14153. (reversible) (No22) (HMR_7796_REVNo22)
   7.01459e-10 prot_Q9H1M0 [extracellular] + pmet_HMR_7796_REV [nucleus] → UTP [cytosol]

14154. (reversible) (No23) (HMR_7796_REVNo23)
   7.01459e-10 prot_P37198 [extracellular] + pmet_HMR_7796_REV [nucleus] → UTP [cytosol]

14155. (reversible) (No1) (HMR_0664_REVNo1)
   4.2735e-08 prot_Q9Y4D2 [extracellular] + pmet_HMR_0664_REV [endoplasmic reticulum] → TAG-LD pool [cytosol]

14156. (reversible) (No2) (HMR_0664_REVNo2)
   4.2735e-08 prot_Q8NCG7 [extracellular] + pmet_HMR_0664_REV [endoplasmic reticulum] → TAG-LD pool [cytosol]

14157. (reversible) (No1) (HMR_0730_REVNo1)
   0.000326797 prot_Q9P0L0 [extracellular] + pmet_HMR_0730_REV [endoplasmic reticulum] → ceramide pool [cytosol]

14158. (reversible) (No2) (HMR_0730_REVNo2)
   0.000326797 prot_Q9Y5P4 [extracellular] + pmet_HMR_0730_REV [endoplasmic reticulum] → ceramide pool [cytosol]

14159. (reversible) (No3) (HMR_0730_REVNo3)
   0.000326797 prot_O95292 [extracellular] + pmet_HMR_0730_REV [endoplasmic reticulum] → ceramide pool [cytosol]

14160. (reversible) (No4) (HMR_0730_REVNo4)
   0.000326797 prot_P78368 [extracellular] + pmet_HMR_0730_REV [endoplasmic reticulum] → ceramide pool [cytosol]

14161. (reversible) (No1) (HMR_4856_REVNo1)
   8.34168e-08 prot_P06744 [extracellular] + pmet_HMR_4856_REV [endoplasmic reticulum] → glucose-6-phosphate [cytosol]

14162. (reversible) (No2) (HMR_4856_REVNo2)
   8.34168e-08 prot_O43826 [extracellular] + pmet_HMR_4856_REV [endoplasmic reticulum] → glucose-6-phosphate [cytosol]

14163. (No1) (HMR_7881No1)
   ADP [nucleus] + dITP [nucleus] + 1.98413e-07 prot_P15531 [extracellular] → ATP [nucleus] + dIDP [nucleus]
   Genes: NME1-NME2 or NME1

14164. (reversible) (No1) (HMR_7881_REVNo1)
   ATP [nucleus] + dIDP [nucleus] + 1.05219e-06 prot_P15531 [extracellular] → ADP [nucleus] + dITP [nucleus]
   Genes: NME1-NME2 or NME1

14165. (No1) (HMR_7890No1)
   ADP [mitochondria] + dCTP [mitochondria] + 1.98413e-07 prot_O00746 [extracellular] → ATP [mitochondria] + dCDP [mitochondria]
   Genes: NME4

14166. (reversible) (No1) (HMR_7890_REVNo1)
   ATP [mitochondria] + dCDP [mitochondria] + 1.05219e-06 prot_O00746 [extracellular] → ADP [mitochondria] + dCTP [mitochondria]
   Genes: NME4

14167. (No1) (HMR_7893No1)
   ADP [nucleus] + ITP [nucleus] + 1.98413e-07 prot_P15531 [extracellular] → ATP [nucleus] + IDP [nucleus]
   Genes: NME1-NME2 or NME1

14168. (reversible) (No1) (HMR_7893_REVNo1)
   ATP [nucleus] + IDP [nucleus] + 1.05219e-06 prot_P15531 [extracellular] → ADP [nucleus] + ITP [nucleus]
   Genes: NME1-NME2 or NME1

14169. (No1) (HMR_8566No1)
   H+ [cytosol] + melatonin [cytosol] + NADPH [cytosol] + O2 [cytosol] + 2.17865e-05 prot_P04798 [extracellular] → 6-hydroxymelatonin [cytosol] + H2O [cytosol] + NADP+ [cytosol]
   Genes: CYP1A1

14170. (No1) (HMR_4548No1)
   6-hydroxymelatonin [cytosol] + H+ [cytosol] + 2.26943e-06 prot_P04798 [extracellular] → hydroxide [cytosol] + melatonin [cytosol]
   Genes: CYP1A1

14171. (reversible) (No1) (HMR_4548_REVNo1)
   hydroxide [cytosol] + melatonin [cytosol] + 2.26943e-06 prot_P04798 [extracellular] → 6-hydroxymelatonin [cytosol] + H+ [cytosol]
   Genes: CYP1A1

14172. (No1) (HMR_6827No1)
   3,3-diiodo-L-thyronine [endoplasmic reticulum] + iodide [endoplasmic reticulum] + NADP+ [endoplasmic reticulum] + 2.68817 prot_P49895 [extracellular] → NADPH [endoplasmic reticulum] + triiodothyronine [endoplasmic reticulum]
   Genes: DIO1

14173. (No1) (HMR_6855No1)
   iodide [endoplasmic reticulum] + NADP+ [endoplasmic reticulum] + triiodothyronine [endoplasmic reticulum] + 2.68817 prot_P49895 [extracellular] → NADPH [endoplasmic reticulum] + thyroxine [endoplasmic reticulum]
   Genes: DIO1

14174. (reversible) (No1) (HMR_6855_REVNo1)
   NADPH [endoplasmic reticulum] + thyroxine [endoplasmic reticulum] + 2.68817 prot_P49895 [extracellular] → iodide [endoplasmic reticulum] + NADP+ [endoplasmic reticulum] + triiodothyronine [endoplasmic reticulum]
   Genes: DIO1

14175. (No1) (HMR_6835No1)
   3,3-diiodo-L-thyronine [endoplasmic reticulum] + iodide [endoplasmic reticulum] + NADP+ [endoplasmic reticulum] + 2.68817 prot_P49895 [extracellular] → NADPH [endoplasmic reticulum] + reverse triiodthyronine [endoplasmic reticulum]
   Genes: DIO1

14176. (reversible) (No1) (HMR_6835_REVNo1)
   NADPH [endoplasmic reticulum] + reverse triiodthyronine [endoplasmic reticulum] + 2.68817 prot_P49895 [extracellular] → 3,3-diiodo-L-thyronine [endoplasmic reticulum] + iodide [endoplasmic reticulum] + NADP+ [endoplasmic reticulum]
   Genes: DIO1

14177. (No1) (HMR_6841No1)
   3,5-diiodo-L-thyronine [endoplasmic reticulum] + iodide [endoplasmic reticulum] + NADP+ [endoplasmic reticulum] + 2.68817 prot_P49895 [extracellular] → NADPH [endoplasmic reticulum] + triiodothyronine [endoplasmic reticulum]
   Genes: DIO1

14178. (reversible) (No1) (HMR_6827_REVNo1)
   NADPH [endoplasmic reticulum] + triiodothyronine [endoplasmic reticulum] + 2.68817 prot_P49895 [extracellular] → 3,3-diiodo-L-thyronine [endoplasmic reticulum] + iodide [endoplasmic reticulum] + NADP+ [endoplasmic reticulum]
   Genes: DIO1

14179. (reversible) (No1) (HMR_6849_REVNo1)
   3-monoiodo-L-thyronine [endoplasmic reticulum] + iodide [endoplasmic reticulum] + NADP+ [endoplasmic reticulum] + 2.68817 prot_P49895 [extracellular] → 3,5-diiodo-L-thyronine [endoplasmic reticulum] + NADPH [endoplasmic reticulum]
   Genes: DIO1

14180. (No1) (HMR_6849No1)
   3,5-diiodo-L-thyronine [endoplasmic reticulum] + NADPH [endoplasmic reticulum] + 2.68817 prot_P49895 [extracellular] → 3-monoiodo-L-thyronine [endoplasmic reticulum] + iodide [endoplasmic reticulum] + NADP+ [endoplasmic reticulum]
   Genes: DIO1

14181. (reversible) (No1) (HMR_6841_REVNo1)
   NADPH [endoplasmic reticulum] + triiodothyronine [endoplasmic reticulum] + 2.68817 prot_P49895 [extracellular] → 3,5-diiodo-L-thyronine [endoplasmic reticulum] + iodide [endoplasmic reticulum] + NADP+ [endoplasmic reticulum]
   Genes: DIO1

14182. (No51) (HMR_6916No51)
   pmet_HMR_6916 [mitochondria] + 1.16713e-06 prot_O15342 [extracellular] → ATP [mitochondria] + 4 H+ [mitochondria] + H2O [mitochondria]

14183. (No52) (HMR_6916No52)
   pmet_HMR_6916 [mitochondria] + 1.63399e-05 prot_P38606 [extracellular] → ATP [mitochondria] + 4 H+ [mitochondria] + H2O [mitochondria]

14184. (No53) (HMR_6916No53)
   pmet_HMR_6916 [mitochondria] + 1.25125e-05 prot_Q9BYX4 [extracellular] → ATP [mitochondria] + 4 H+ [mitochondria] + H2O [mitochondria]

14185. (No54) (HMR_6916No54)
   pmet_HMR_6916 [mitochondria] + 1.16713e-06 prot_P24539 [extracellular] → ATP [mitochondria] + 4 H+ [mitochondria] + H2O [mitochondria]

14186. (No55) (HMR_6916No55)
   pmet_HMR_6916 [mitochondria] + 1.16713e-06 prot_Q99437 [extracellular] → ATP [mitochondria] + 4 H+ [mitochondria] + H2O [mitochondria]

14187. (No56) (HMR_6916No56)
   pmet_HMR_6916 [mitochondria] + 1.25125e-05 prot_Q8TDD1 [extracellular] → ATP [mitochondria] + 4 H+ [mitochondria] + H2O [mitochondria]

14188. (No57) (HMR_6916No57)
   pmet_HMR_6916 [mitochondria] + 1.25125e-05 prot_O00148 [extracellular] → ATP [mitochondria] + 4 H+ [mitochondria] + H2O [mitochondria]

14189. (No58) (HMR_6916No58)
   pmet_HMR_6916 [mitochondria] + 1.16713e-06 prot_Q5TC12 [extracellular] → ATP [mitochondria] + 4 H+ [mitochondria] + H2O [mitochondria]

14190. (No59) (HMR_6916No59)
   pmet_HMR_6916 [mitochondria] + 1.16713e-06 prot_P56381 [extracellular] → ATP [mitochondria] + 4 H+ [mitochondria] + H2O [mitochondria]

14191. (No60) (HMR_6916No60)
   pmet_HMR_6916 [mitochondria] + 8.16993e-06 prot_Q8TD26 [extracellular] → ATP [mitochondria] + 4 H+ [mitochondria] + H2O [mitochondria]

14192. (No61) (HMR_6916No61)
   pmet_HMR_6916 [mitochondria] + 1.25125e-05 prot_Q96GQ7 [extracellular] → ATP [mitochondria] + 4 H+ [mitochondria] + H2O [mitochondria]

14193. (No62) (HMR_6916No62)
   pmet_HMR_6916 [mitochondria] + 1.16713e-06 prot_Q99766 [extracellular] → ATP [mitochondria] + 4 H+ [mitochondria] + H2O [mitochondria]

14194. (No63) (HMR_6916No63)
   pmet_HMR_6916 [mitochondria] + 1.25125e-05 prot_Q9H8H2 [extracellular] → ATP [mitochondria] + 4 H+ [mitochondria] + H2O [mitochondria]

14195. (No64) (HMR_6916No64)
   pmet_HMR_6916 [mitochondria] + 8.16993e-06 prot_Q9UJA3 [extracellular] → ATP [mitochondria] + 4 H+ [mitochondria] + H2O [mitochondria]

14196. (No65) (HMR_6916No65)
   pmet_HMR_6916 [mitochondria] + 1.16713e-06 prot_Q16864 [extracellular] → ATP [mitochondria] + 4 H+ [mitochondria] + H2O [mitochondria]

14197. (No66) (HMR_6916No66)
   pmet_HMR_6916 [mitochondria] + 8.16993e-06 prot_Q9ULG1 [extracellular] → ATP [mitochondria] + 4 H+ [mitochondria] + H2O [mitochondria]

14198. (No67) (HMR_6916No67)
   pmet_HMR_6916 [mitochondria] + 2.17865e-06 prot_O60423 [extracellular] → ATP [mitochondria] + 4 H+ [mitochondria] + H2O [mitochondria]

14199. (No68) (HMR_6916No68)
   pmet_HMR_6916 [mitochondria] + 1.16713e-06 prot_P36543 [extracellular] → ATP [mitochondria] + 4 H+ [mitochondria] + H2O [mitochondria]

14200. (No69) (HMR_6916No69)
   pmet_HMR_6916 [mitochondria] + 1.25125e-05 prot_Q7L2E3 [extracellular] → ATP [mitochondria] + 4 H+ [mitochondria] + H2O [mitochondria]

14201. (No70) (HMR_6916No70)
   pmet_HMR_6916 [mitochondria] + 8.16993e-06 prot_Q8NFZ0 [extracellular] → ATP [mitochondria] + 4 H+ [mitochondria] + H2O [mitochondria]

14202. (No71) (HMR_6916No71)
   pmet_HMR_6916 [mitochondria] + 1.16713e-06 prot_Q06055 [extracellular] → ATP [mitochondria] + 4 H+ [mitochondria] + H2O [mitochondria]

14203. (No72) (HMR_6916No72)
   pmet_HMR_6916 [mitochondria] + 1.25125e-05 prot_Q08211 [extracellular] → ATP [mitochondria] + 4 H+ [mitochondria] + H2O [mitochondria]

14204. (No73) (HMR_6916No73)
   pmet_HMR_6916 [mitochondria] + 1.25125e-05 prot_Q9NY93 [extracellular] → ATP [mitochondria] + 4 H+ [mitochondria] + H2O [mitochondria]

14205. (No74) (HMR_6916No74)
   pmet_HMR_6916 [mitochondria] + 1.25125e-05 prot_Q9P0J6 [extracellular] → ATP [mitochondria] + 4 H+ [mitochondria] + H2O [mitochondria]

14206. (No75) (HMR_6916No75)
   pmet_HMR_6916 [mitochondria] + 1.16713e-06 prot_O75348 [extracellular] → ATP [mitochondria] + 4 H+ [mitochondria] + H2O [mitochondria]

14207. (No76) (HMR_6916No76)
   3.5935e-06 prot_P49961 [extracellular] + pmet_HMR_6916 [mitochondria] → ATP [mitochondria] + 4 H+ [mitochondria] + H2O [mitochondria]

14208. (No77) (HMR_6916No77)
   pmet_HMR_6916 [mitochondria] + 8.16993e-06 prot_P51530 [extracellular] → ATP [mitochondria] + 4 H+ [mitochondria] + H2O [mitochondria]

14209. (No78) (HMR_6916No78)
   pmet_HMR_6916 [mitochondria] + 8.16993e-06 prot_Q9NZC9 [extracellular] → ATP [mitochondria] + 4 H+ [mitochondria] + H2O [mitochondria]

14210. (No79) (HMR_6916No79)
   pmet_HMR_6916 [mitochondria] + 8.16993e-06 prot_Q9H611 [extracellular] → ATP [mitochondria] + 4 H+ [mitochondria] + H2O [mitochondria]

14211. (No80) (HMR_6916No80)
   pmet_HMR_6916 [mitochondria] + 1.25125e-05 prot_Q92620 [extracellular] → ATP [mitochondria] + 4 H+ [mitochondria] + H2O [mitochondria]

14212. (No81) (HMR_6916No81)
   pmet_HMR_6916 [mitochondria] + 1.25125e-05 prot_P38919 [extracellular] → ATP [mitochondria] + 4 H+ [mitochondria] + H2O [mitochondria]

14213. (No82) (HMR_6916No82)
   pmet_HMR_6916 [mitochondria] + 1.16713e-06 prot_P05026 [extracellular] → ATP [mitochondria] + 4 H+ [mitochondria] + H2O [mitochondria]

14214. (No83) (HMR_6916No83)
   pmet_HMR_6916 [mitochondria] + 2.17865e-06 prot_P98198 [extracellular] → ATP [mitochondria] + 4 H+ [mitochondria] + H2O [mitochondria]

14215. (No84) (HMR_6916No84)
   pmet_HMR_6916 [mitochondria] + 1.16713e-06 prot_Q8NEY4 [extracellular] → ATP [mitochondria] + 4 H+ [mitochondria] + H2O [mitochondria]

14216. (No85) (HMR_6916No85)
   pmet_HMR_6916 [mitochondria] + 1.25125e-05 prot_O75643 [extracellular] → ATP [mitochondria] + 4 H+ [mitochondria] + H2O [mitochondria]

14217. (No86) (HMR_6916No86)
   pmet_HMR_6916 [mitochondria] + 8.16993e-06 prot_Q8TE96 [extracellular] → ATP [mitochondria] + 4 H+ [mitochondria] + H2O [mitochondria]

14218. (No87) (HMR_6916No87)
   pmet_HMR_6916 [mitochondria] + 2.17865e-06 prot_Q9P241 [extracellular] → ATP [mitochondria] + 4 H+ [mitochondria] + H2O [mitochondria]

14219. (No88) (HMR_6916No88)
   pmet_HMR_6916 [mitochondria] + 1.25125e-05 prot_Q7L014 [extracellular] → ATP [mitochondria] + 4 H+ [mitochondria] + H2O [mitochondria]

14220. (No89) (HMR_6916No89)
   pmet_HMR_6916 [mitochondria] + 1.16713e-06 prot_P21281 [extracellular] → ATP [mitochondria] + 4 H+ [mitochondria] + H2O [mitochondria]

14221. (No90) (HMR_6916No90)
   pmet_HMR_6916 [mitochondria] + 1.25125e-05 prot_Q8IY37 [extracellular] → ATP [mitochondria] + 4 H+ [mitochondria] + H2O [mitochondria]

14222. (No91) (HMR_6916No91)
   pmet_HMR_6916 [mitochondria] + 1.16713e-06 prot_P25705 [extracellular] → ATP [mitochondria] + 4 H+ [mitochondria] + H2O [mitochondria]

14223. (No92) (HMR_6916No92)
   pmet_HMR_6916 [mitochondria] + 8.16993e-06 prot_O14646 [extracellular] → ATP [mitochondria] + 4 H+ [mitochondria] + H2O [mitochondria]

14224. (No93) (HMR_6916No93)
   pmet_HMR_6916 [mitochondria] + 1.16713e-06 prot_P48201 [extracellular] → ATP [mitochondria] + 4 H+ [mitochondria] + H2O [mitochondria]

14225. (No94) (HMR_6916No94)
   pmet_HMR_6916 [mitochondria] + 1.16713e-06 prot_P18859 [extracellular] → ATP [mitochondria] + 4 H+ [mitochondria] + H2O [mitochondria]

14226. (No95) (HMR_6916No95)
   pmet_HMR_6916 [mitochondria] + 1.16713e-06 prot_P21283 [extracellular] → ATP [mitochondria] + 4 H+ [mitochondria] + H2O [mitochondria]

14227. (No96) (HMR_6916No96)
   pmet_HMR_6916 [mitochondria] + 0.0047081 prot_Q6PL18 [extracellular] → ATP [mitochondria] + 4 H+ [mitochondria] + H2O [mitochondria]

14228. (No97) (HMR_6916No97)
   pmet_HMR_6916 [mitochondria] + 1.25125e-05 prot_Q14240 [extracellular] → ATP [mitochondria] + 4 H+ [mitochondria] + H2O [mitochondria]

14229. (No98) (HMR_6916No98)
   pmet_HMR_6916 [mitochondria] + 1.16713e-06 prot_P05496 [extracellular] → ATP [mitochondria] + 4 H+ [mitochondria] + H2O [mitochondria]

14230. (No99) (HMR_6916No99)
   pmet_HMR_6916 [mitochondria] + 1.16713e-06 prot_P61421 [extracellular] → ATP [mitochondria] + 4 H+ [mitochondria] + H2O [mitochondria]

14231. (No100) (HMR_6916No100)
   pmet_HMR_6916 [mitochondria] + 8.16993e-06 prot_O94761 [extracellular] → ATP [mitochondria] + 4 H+ [mitochondria] + H2O [mitochondria]

14232. (No101) (HMR_6916No101)
   pmet_HMR_6916 [mitochondria] + 8.16993e-06 prot_Q9H4L7 [extracellular] → ATP [mitochondria] + 4 H+ [mitochondria] + H2O [mitochondria]

14233. (No102) (HMR_6916No102)
   pmet_HMR_6916 [mitochondria] + 8.16993e-06 prot_P19447 [extracellular] → ATP [mitochondria] + 4 H+ [mitochondria] + H2O [mitochondria]

14234. (No103) (HMR_6916No103)
   pmet_HMR_6916 [mitochondria] + 1.25125e-05 prot_Q6P158 [extracellular] → ATP [mitochondria] + 4 H+ [mitochondria] + H2O [mitochondria]

14235. (No104) (HMR_6916No104)
   pmet_HMR_6916 [mitochondria] + 9.25926e-05 prot_P05023 [extracellular] → ATP [mitochondria] + 4 H+ [mitochondria] + H2O [mitochondria]

14236. (No105) (HMR_6916No105)
   pmet_HMR_6916 [mitochondria] + 8.16993e-06 prot_Q9Y4B4 [extracellular] → ATP [mitochondria] + 4 H+ [mitochondria] + H2O [mitochondria]

14237. (No106) (HMR_6916No106)
   pmet_HMR_6916 [mitochondria] + 8.16993e-06 prot_Q14191 [extracellular] → ATP [mitochondria] + 4 H+ [mitochondria] + H2O [mitochondria]

14238. (No107) (HMR_6916No107)
   pmet_HMR_6916 [mitochondria] + 1.16713e-06 prot_P36542 [extracellular] → ATP [mitochondria] + 4 H+ [mitochondria] + H2O [mitochondria]

14239. (No108) (HMR_6916No108)
   pmet_HMR_6916 [mitochondria] + 2.17865e-06 prot_O43861 [extracellular] → ATP [mitochondria] + 4 H+ [mitochondria] + H2O [mitochondria]

14240. (No109) (HMR_6916No109)
   pmet_HMR_6916 [mitochondria] + 8.16993e-06 prot_Q8IVL1 [extracellular] → ATP [mitochondria] + 4 H+ [mitochondria] + H2O [mitochondria]

14241. (No110) (HMR_6916No110)
   pmet_HMR_6916 [mitochondria] + 1.16713e-06 prot_O75964 [extracellular] → ATP [mitochondria] + 4 H+ [mitochondria] + H2O [mitochondria]

14242. (No111) (HMR_6916No111)
   pmet_HMR_6916 [mitochondria] + 1.16713e-06 prot_O75947 [extracellular] → ATP [mitochondria] + 4 H+ [mitochondria] + H2O [mitochondria]

14243. (No112) (HMR_6916No112)
   pmet_HMR_6916 [mitochondria] + 1.16713e-06 prot_P56385 [extracellular] → ATP [mitochondria] + 4 H+ [mitochondria] + H2O [mitochondria]

14244. (No113) (HMR_6916No113)
   pmet_HMR_6916 [mitochondria] + 8.16993e-06 prot_Q12873 [extracellular] → ATP [mitochondria] + 4 H+ [mitochondria] + H2O [mitochondria]

14245. (No114) (HMR_6916No114)
   pmet_HMR_6916 [mitochondria] + 1.16713e-06 prot_Q8NHE4 [extracellular] → ATP [mitochondria] + 4 H+ [mitochondria] + H2O [mitochondria]

14246. (No115) (HMR_6916No115)
   1.16713e-06 prot_Q8WVQ1 [extracellular] + pmet_HMR_6916 [mitochondria] → ATP [mitochondria] + 4 H+ [mitochondria] + H2O [mitochondria]

14247. (No116) (HMR_6916No116)
   pmet_HMR_6916 [mitochondria] + 8.16993e-06 prot_Q9P2D1 [extracellular] → ATP [mitochondria] + 4 H+ [mitochondria] + H2O [mitochondria]

14248. (No117) (HMR_6916No117)
   pmet_HMR_6916 [mitochondria] + 1.16713e-06 prot_Q8N5M1 [extracellular] → ATP [mitochondria] + 4 H+ [mitochondria] + H2O [mitochondria]

14249. (No118) (HMR_6916No118)
   pmet_HMR_6916 [mitochondria] + 8.16993e-06 prot_O14647 [extracellular] → ATP [mitochondria] + 4 H+ [mitochondria] + H2O [mitochondria]

14250. (No119) (HMR_6916No119)
   pmet_HMR_6916 [mitochondria] + 1.25125e-05 prot_Q9BUQ8 [extracellular] → ATP [mitochondria] + 4 H+ [mitochondria] + H2O [mitochondria]

14251. (No120) (HMR_6916No120)
   pmet_HMR_6916 [mitochondria] + 1.86428e-06 prot_P16615 [extracellular] → ATP [mitochondria] + 4 H+ [mitochondria] + H2O [mitochondria]

14252. (No121) (HMR_6916No121)
   pmet_HMR_6916 [mitochondria] + 1.25125e-05 prot_Q9H2U1 [extracellular] → ATP [mitochondria] + 4 H+ [mitochondria] + H2O [mitochondria]

14253. (No122) (HMR_6916No122)
   pmet_HMR_6916 [mitochondria] + 8.16993e-06 prot_Q3L8U1 [extracellular] → ATP [mitochondria] + 4 H+ [mitochondria] + H2O [mitochondria]

14254. (No123) (HMR_6916No123)
   pmet_HMR_6916 [mitochondria] + 1.25125e-05 prot_Q13206 [extracellular] → ATP [mitochondria] + 4 H+ [mitochondria] + H2O [mitochondria]

14255. (No124) (HMR_6916No124)
   pmet_HMR_6916 [mitochondria] + 8.16993e-06 prot_Q9Y230 [extracellular] → ATP [mitochondria] + 4 H+ [mitochondria] + H2O [mitochondria]

14256. (No125) (HMR_6916No125)
   pmet_HMR_6916 [mitochondria] + 1.25125e-05 prot_Q9UJV9 [extracellular] → ATP [mitochondria] + 4 H+ [mitochondria] + H2O [mitochondria]

14257. (No126) (HMR_6916No126)
   pmet_HMR_6916 [mitochondria] + 1.25125e-05 prot_Q8N8A6 [extracellular] → ATP [mitochondria] + 4 H+ [mitochondria] + H2O [mitochondria]

14258. (No127) (HMR_6916No127)
   pmet_HMR_6916 [mitochondria] + 1.16713e-06 prot_Q9Y487 [extracellular] → ATP [mitochondria] + 4 H+ [mitochondria] + H2O [mitochondria]

14259. (No128) (HMR_6916No128)
   pmet_HMR_6916 [mitochondria] + 1.16713e-06 prot_P27449 [extracellular] → ATP [mitochondria] + 4 H+ [mitochondria] + H2O [mitochondria]

14260. (No129) (HMR_6916No129)
   pmet_HMR_6916 [mitochondria] + 2.13675e-05 prot_O75449 [extracellular] → ATP [mitochondria] + 4 H+ [mitochondria] + H2O [mitochondria]

14261. (No130) (HMR_6916No130)
   pmet_HMR_6916 [mitochondria] + 8.16993e-06 prot_P13984 [extracellular] → ATP [mitochondria] + 4 H+ [mitochondria] + H2O [mitochondria]

14262. (No131) (HMR_6916No131)
   pmet_HMR_6916 [mitochondria] + 1.86428e-06 prot_O14983 [extracellular] → ATP [mitochondria] + 4 H+ [mitochondria] + H2O [mitochondria]

14263. (No132) (HMR_6916No132)
   pmet_HMR_6916 [mitochondria] + 8.16993e-06 prot_P54132 [extracellular] → ATP [mitochondria] + 4 H+ [mitochondria] + H2O [mitochondria]

14264. (No133) (HMR_6916No133)
   pmet_HMR_6916 [mitochondria] + 1.25125e-05 prot_Q86XP3 [extracellular] → ATP [mitochondria] + 4 H+ [mitochondria] + H2O [mitochondria]

14265. (No134) (HMR_6916No134)
   pmet_HMR_6916 [mitochondria] + 1.25125e-05 prot_Q13838 [extracellular] → ATP [mitochondria] + 4 H+ [mitochondria] + H2O [mitochondria]

14266. (No135) (HMR_6916No135)
   pmet_HMR_6916 [mitochondria] + 1.16713e-06 prot_P00846 [extracellular] → ATP [mitochondria] + 4 H+ [mitochondria] + H2O [mitochondria]

14267. (No136) (HMR_6916No136)
   pmet_HMR_6916 [mitochondria] + 1.25125e-05 prot_O60231 [extracellular] → ATP [mitochondria] + 4 H+ [mitochondria] + H2O [mitochondria]

14268. (No137) (HMR_6916No137)
   pmet_HMR_6916 [mitochondria] + 1.25125e-05 prot_Q9H0S4 [extracellular] → ATP [mitochondria] + 4 H+ [mitochondria] + H2O [mitochondria]

14269. (No138) (HMR_6916No138)
   pmet_HMR_6916 [mitochondria] + 1.25125e-05 prot_O00571 [extracellular] → ATP [mitochondria] + 4 H+ [mitochondria] + H2O [mitochondria]

14270. (No139) (HMR_6916No139)
   pmet_HMR_6916 [mitochondria] + 1.16713e-06 prot_P56134 [extracellular] → ATP [mitochondria] + 4 H+ [mitochondria] + H2O [mitochondria]

14271. (No140) (HMR_6916No140)
   pmet_HMR_6916 [mitochondria] + 1.16713e-06 prot_P48047 [extracellular] → ATP [mitochondria] + 4 H+ [mitochondria] + H2O [mitochondria]

14272. (No141) (HMR_6916No141)
   pmet_HMR_6916 [mitochondria] + 1.16713e-06 prot_Q96A05 [extracellular] → ATP [mitochondria] + 4 H+ [mitochondria] + H2O [mitochondria]

14273. (No142) (HMR_6916No142)
   pmet_HMR_6916 [mitochondria] + 8.16993e-06 prot_Q9NZ71 [extracellular] → ATP [mitochondria] + 4 H+ [mitochondria] + H2O [mitochondria]

14274. (No1) (HMR_2551No1)
   H2O [cytosol] + leukotriene A5 [cytosol] + 0.000133547 prot_P09960 [extracellular] → leukotriene B5 [cytosol]
   Genes: LTA4H

14275. (reversible) (No1) (HMR_2551_REVNo1)
   leukotriene B5 [cytosol] + 0.000133547 prot_P09960 [extracellular] → H2O [cytosol] + leukotriene A5 [cytosol]
   Genes: LTA4H

14276. (No1) (HMR_3480No1)
   AMP [cytosol] + phytanoyl-CoA [cytosol] + PPi [cytosol] + 0.000231481 prot_O14975 [extracellular] → ATP [cytosol] + CoA [cytosol] + phytanic acid [cytosol]
   Genes: SLC27A2

14277. (reversible) (No1) (HMR_3480_REVNo1)
   ATP [cytosol] + CoA [cytosol] + phytanic acid [cytosol] + 0.00957854 prot_O14975 [extracellular] → AMP [cytosol] + phytanoyl-CoA [cytosol] + PPi [cytosol]
   Genes: SLC27A2

14278. (No1) (HMR_3482No1)
   AMP [peroxisome] + phytanoyl-CoA [peroxisome] + PPi [peroxisome] + 0.000231481 prot_O14975 [extracellular] → ATP [peroxisome] + CoA [peroxisome] + phytanic acid [peroxisome]
   Genes: SLC27A2

14279. (reversible) (No1) (HMR_3482_REVNo1)
   ATP [peroxisome] + CoA [peroxisome] + phytanic acid [peroxisome] + 0.00957854 prot_O14975 [extracellular] → AMP [peroxisome] + phytanoyl-CoA [peroxisome] + PPi [peroxisome]
   Genes: SLC27A2

14280. (No1) (HMR_7943No1)
   cortisone [endoplasmic reticulum] + H+ [endoplasmic reticulum] + NADH [endoplasmic reticulum] + 5.44662e-07 prot_P80365 [extracellular] → cortisol [endoplasmic reticulum] + NAD+ [endoplasmic reticulum]
   Genes: HSD11B2

14281. (reversible) (No1) (HMR_7943_REVNo1)
   cortisol [endoplasmic reticulum] + NAD+ [endoplasmic reticulum] + 1.52877e-07 prot_P80365 [extracellular] → cortisone [endoplasmic reticulum] + H+ [endoplasmic reticulum] + NADH [endoplasmic reticulum]
   Genes: HSD11B2

14282. (No1) (HMR_2078No1)
   4-hydroxyestrone [endoplasmic reticulum] + H2O2 [endoplasmic reticulum] + 2.90259e-07 prot_P30041 [extracellular] → estrone-3,4-semiquinone [endoplasmic reticulum] + 2 H+ [endoplasmic reticulum] + H2O [endoplasmic reticulum]
   Genes: PRDX6

14283. (reversible) (No1) (HMR_2078_REVNo1)
   estrone-3,4-semiquinone [endoplasmic reticulum] + 2 H+ [endoplasmic reticulum] + H2O [endoplasmic reticulum] + 1.32749e-08 prot_P30041 [extracellular] → 4-hydroxyestrone [endoplasmic reticulum] + H2O2 [endoplasmic reticulum]
   Genes: PRDX6

14284. (No1) (HMR_2089No1)
   17beta-estradiol-3,4-semiquinone [lysosome] + 2 H2O [lysosome] + 1.32749e-08 prot_P30041 [extracellular] → 4-hydroxy-17beta-estradiol [lysosome] + H2O2 [lysosome]
   Genes: PRDX6

14285. (reversible) (No1) (HMR_2089_REVNo1)
   4-hydroxy-17beta-estradiol [lysosome] + H2O2 [lysosome] + 2.90259e-07 prot_P30041 [extracellular] → 17beta-estradiol-3,4-semiquinone [lysosome] + 2 H2O [lysosome]
   Genes: PRDX6

14286. (No1) (HMR_2100No1)
   17beta-estradiol-2,3-semiquinone [lysosome] + 2 H+ [lysosome] + H2O [lysosome] + 1.32749e-08 prot_P30041 [extracellular] → 2-hydroxyestradiol-17beta [lysosome] + H2O2 [lysosome]
   Genes: PRDX6

14287. (reversible) (No1) (HMR_2100_REVNo1)
   2-hydroxyestradiol-17beta [lysosome] + H2O2 [lysosome] + 2.90259e-07 prot_P30041 [extracellular] → 17beta-estradiol-2,3-semiquinone [lysosome] + 2 H+ [lysosome] + H2O [lysosome]
   Genes: PRDX6

14288. (No1) (HMR_1325No1)
   NAD+ [cytosol] + prostaglandin F2alpha [cytosol] + 1.52877e-07 prot_P42330 [extracellular] → H+ [cytosol] + NADH [cytosol] + prostaglandin H2 [cytosol]
   Genes: AKR1C3

14289. (reversible) (No1) (HMR_1339_REVNo1)
   prostaglandin H2 [cytosol] + 1.02501e-05 prot_P24557 [extracellular] → 12(S)-HHT [cytosol] + malonic-dialdehyde [cytosol]
   Genes: TBXAS1

14290. (No1) (HMR_1339No1)
   12(S)-HHT [cytosol] + malonic-dialdehyde [cytosol] + 4.67639e-06 prot_P24557 [extracellular] → prostaglandin H2 [cytosol]
   Genes: TBXAS1

14291. (No1) (HMR_1326No1)
   NADP+ [cytosol] + prostaglandin F2alpha [cytosol] + 1.10668e-06 prot_P42330 [extracellular] → H+ [cytosol] + NADPH [cytosol] + prostaglandin H2 [cytosol]
   Genes: AKR1C3

14292. (No1) (HMR_1329No1)
   H+ [cytosol] + NADPH [cytosol] + prostaglandin D2 [cytosol] + 0.0036075 prot_P42330 [extracellular] → NADP+ [cytosol] + prostaglandin F2alpha [cytosol]
   Genes: AKR1C3